Glycine, serine and threonine metabolism - Clostridium sp. MD294
KEGG pathway clod00260
Organism: Clostridium sp. MD294 (Prokaryotes > Bacteria > Clostridia > Clostridium)
The steps and any description are KEGG's general ones. This genome's genes are matched to them by orthology.
Only part of this genome's gene assignments is listed here.
Class: Metabolism > Amino acid metabolism

[Threonine biosynthesis, aspartate => homoserine => threonine (module M00018, complete in this genome)]
1) L-Aspartate => 4-Phospho-L-aspartate. ATP + L-Aspartate <=> ADP + 4-Phospho-L-aspartate (R00480, EC 2.7.2.4). Catalysed by aspartate kinase: lysC (C820_001359).
2) 4-Phospho-L-aspartate => L-Aspartate 4-semialdehyde. L-Aspartate 4-semialdehyde + Orthophosphate + NADP+ <=> 4-Phospho-L-aspartate + NADPH + H+ (R02291, EC 1.2.1.11). Catalysed by aspartate-semialdehyde dehydrogenase: asd2 (C820_001419).
3) L-Aspartate 4-semialdehyde <=> L-Homoserine. L-Homoserine + NAD+ <=> L-Aspartate 4-semialdehyde + NADH + H+ (R01773, EC 1.1.1.3). Catalysed by homoserine dehydrogenase: C820_001357. Alternatively: L-Homoserine + NADP+ <=> L-Aspartate 4-semialdehyde + NADPH + H+ (R01775, EC 1.1.1.3). Catalysed by homoserine dehydrogenase: C820_001357.
4) L-Homoserine => O-Phospho-L-homoserine. ATP + L-Homoserine <=> ADP + O-Phospho-L-homoserine (R01771, EC 2.7.1.39). Catalysed by homoserine kinase: thrB (C820_001358).
5) O-Phospho-L-homoserine => L-Threonine. O-Phospho-L-homoserine + H2O <=> L-Threonine + Orthophosphate (R01466, EC 4.2.3.1). Catalysed by threonine synthase: thrC (C820_002260).

[Serine biosynthesis, glycerate-3P => serine (module M00020, complete in this genome)]
1) 3-Phospho-D-glycerate <=> 3-Phosphonooxypyruvate. 3-Phospho-D-glycerate + NAD+ <=> 3-Phosphonooxypyruvate + NADH + H+ (R01513, EC 1.1.1.95). Catalysed by D-3-phosphoglycerate dehydrogenase / 2-oxoglutarate reductase: pdxB (C820_000966), C820_002436.
2) 3-Phosphonooxypyruvate <=> O-Phospho-L-serine. O-Phospho-L-serine + 2-Oxoglutarate <=> 3-Phosphonooxypyruvate + L-Glutamate (R04173, EC 2.6.1.52). Catalysed by phosphoserine aminotransferase: serC (C820_000965).
3) O-Phospho-L-serine => L-Serine. O-Phospho-L-serine + H2O <=> L-Serine + Orthophosphate (R00582, EC 3.1.3.3). Catalysed by phosphoserine phosphatase: pspA (C820_001599).

[Further reactions]
* Glycine <=> L-Serine. 5,10-Methylenetetrahydrofolate + Glycine + H2O <=> Tetrahydrofolate + L-Serine (R00945, EC 2.1.2.1). Catalysed by glycine hydroxymethyltransferase: glyA (C820_002259).
* L-Serine => Pyruvate. L-Serine <=> Pyruvate + Ammonia (R00220, EC 4.3.1.17, 4.3.1.19). Catalysed by L-serine dehydratase: sdhB (C820_000667), sdhA (C820_000668); threonine dehydratase: tdcB (C820_001466).
* Ectoine => N(alpha)-Acetyl-L-2,4-diaminobutyrate. Ectoine + H2O <=> N(alpha)-Acetyl-L-2,4-diaminobutyrate (R09800, EC 3.5.4.44). Catalysed by ectoine hydrolase: doeA (C820_001842).
* 5-Hydroxyectoine <=> (2S,3S)-2-Acetamido-3-hydroxy-4-aminobutyrate. 5-Hydroxyectoine + H2O <=> (2S,3S)-2-Acetamido-3-hydroxy-4-aminobutyrate (R13638, EC 3.5.4.44). Catalysed by ectoine hydrolase: doeA.
* L-Threonine <=> Glycine. L-Threonine <=> Glycine + Acetaldehyde (R00751, EC 4.1.2.48). Catalysed by threonine aldolase: ltaE (C820_000500).
* Glycine <=> L-2-Amino-3-oxobutanoic acid. Acetyl-CoA + Glycine <=> CoA + L-2-Amino-3-oxobutanoic acid (R00371, EC 2.3.1.29). Catalysed by glycine C-acetyltransferase: kbl (C820_000994).
* Glycine <=> L-Allothreonine. L-Allothreonine <=> Glycine + Acetaldehyde (R06171, EC 4.1.2.48). Catalysed by threonine aldolase: ltaE.
* L-Threonine => 2-Oxobutanoate. L-Threonine <=> 2-Oxobutanoate + Ammonia (R00996, EC 4.3.1.19). Catalysed by threonine dehydratase: tdcB.
* D-Serine <=> Pyruvate. D-Serine <=> Pyruvate + Ammonia (R00221, EC 4.3.1.18). Catalysed by D-serine dehydratase: dsdA (C820_001544).
* L-Serine => L-Tryptophan. L-Serine + Indoleglycerol phosphate <=> L-Tryptophan + D-Glyceraldehyde 3-phosphate + H2O (R02722, EC 4.2.1.20). Catalysed by tryptophan synthase alpha chain: trpA (C820_000639); tryptophan synthase beta chain: trpB_1 (C820_000638); tryptophan synthase beta chain: trpB_2 (C820_000963).
* 2-Phospho-D-glycerate <=> 3-Phospho-D-glycerate (R01518, EC 5.4.2.12). Catalysed by 2,3-bisphosphoglycerate-independent phosphoglycerate mutase: gpmI (C820_001551).

[Modules complete in this genome]
* Serine biosynthesis, glycerate-3P => serine (M00020)
* Threonine biosynthesis, aspartate => homoserine => threonine (M00018)
